Pentose and glucuronate interconversions in Escherichia coli KTE106
Subsystem of AGORA2 Escherichia coli KTE106, a genome-scale metabolic model of Escherichia coli KTE106, version 2.01. It holds 30 reactions and 54 genes.

- 2-Dehydro-3-deoxy-L-pentonate <=> glycolaldehyde + Pyruvate in the cytosol. 2-dehydro-3-deoxy-D-pentonate aldolase, encoded by WP_001116472.1 or WP_001198717.1.
- 2-Dehydro-3-deoxy-D-fuconate <=> (R)-lactaldehyde + Pyruvate in the cytosol. 2-Dehydro-3-deoxy-D-fuconate glycolaldehyde, encoded by WP_001198717.1 or WP_001116472.1.
- proton + (R)-lactaldehyde + Nicotinamide adenine dinucleotide - reduced <=> (R)-propane-1,2-diol + Nicotinamide adenine dinucleotide in the cytosol. lacaldehyde reductase (R-propane-1,2-diol forming) (EC 1.1.1.77), encoded by WI9_RS10875 or WP_001468178.1. MetaNetX MNXR30684.
- D-ribulose 5-phosphate(2-) <=> D-Arabinose 5-phosphate in the cytosol. arabinose-5-phosphate isomerase (EC 5.3.1.13), encoded by (WI9_RS08645 or WI9_RS10650) or WI9_RS10505. MetaNetX MNXR300.
- D-Arabinose + ATP <=> ADP + D-Arabinose 5-phosphate + proton in the cytosol. ATP:D-arabinose 5-phosphotransferase, encoded by WI9_RS05975 or WI9_RS05245. MetaNetX MNXR8073.
- D-Altronate => 2-Dehydro-3-deoxy-D-gluconate + Water in the cytosol. altronate hydrolase (EC 4.2.1.7), encoded by WP_001199372.1 or WI9_RS09225. MetaNetX MNXR686.
- 2-Dehydro-3-deoxy-D-gluconate + ATP => 2-Dehydro-3-deoxy-D-gluconate 6-phosphate + ADP + proton in the cytosol. 2-dehydro-3-deoxygluconokinase (EC 2.7.1.178, 2.7.1.45), encoded by WI9_RS06935.
- 2-Dehydro-3-deoxy-D-gluconate + Nicotinamide adenine dinucleotide <=> 2,5-Diketo-3-deoxy-D-gluconate + proton + Nicotinamide adenine dinucleotide - reduced in the cytosol. 2-deoxy-D-gluconate 3-dehydrogenase, encoded by WI9_RS10510 or WP_000602502.1.
- L-arabinose <=> L-Ribulose in the cytosol. L-arabinose isomerase (EC 5.3.1.4), encoded by (WI9_RS01945 or WP_000151734.1) or (WI9_RS16865 or WI9_RS14230 or WP_001170644.1). MetaNetX MNXR5440.
- 2-Deoxy-D-gluconate + Nicotinamide adenine dinucleotide <=> 3-Dehydro-2-deoxy-D-gluconate + proton + Nicotinamide adenine dinucleotide - reduced in the cytosol. 2-deoxy-D-gluconate 3-dehydrogenase, encoded by WP_000602502.1 or WI9_RS10510.
- D-ribose <=> D-ribulose in the cytosol. D ribose aldose ketose isomerase, encoded by WI9_RS18095. MetaNetX MNXR71594.
- L-Galactono-1,4-lactone + O2 <=> L-ascorbate + Hydrogen peroxide + proton in the cytosol. L-Galactono-1,4-lactone:oxygen 3-oxidoreductase, encoded by WP_000853959.1.
- D-gluconate + Nicotinamide adenine dinucleotide <=> 5-Dehydro-D-gluconate + proton + Nicotinamide adenine dinucleotide - reduced in the cytosol. D-Gluconate:NAD+ 5-oxidoreductase, encoded by WP_000998695.1.
- gamma-D-Galactonolactone + Water <=> D-Galactonate + proton in the cytosol. D-Galactono-1,4-lactone hydroxyacylhydrolase, encoded by WP_000635528.1.
- ATP + D-Galacturonate <=> ADP + D-Galacturonate 1-phosphate in the cytosol. ATP:D-galacturonate 1-phosphotransferase, encoded by WP_001295424.1.
- D-glucuronate <=> D-Fructuronate in the cytosol. glucuronate isomerase (D-glucuronate) (EC 5.3.1.12), encoded by WP_000187442.1 or WI9_RS09220. MetaNetX MNXR2849.
- D-Mannonate + Nicotinamide adenine dinucleotide <=> D-Fructuronate + proton + Nicotinamide adenine dinucleotide - reduced in the cytosol. Mannonate oxidoreductase (EC 1.1.1.57), encoded by (WI9_RS02630 or WI9_RS17040 or WI9_RS09660 or WP_000526706.1 or WP_000208180.1) or WP_001331680.1. MetaNetX MNXR3421.
- D-Galacturonate <=> D-Tagaturonate in the cytosol. glucuronate isomerase (D-galacturonate) (EC 5.3.1.12), encoded by WI9_RS09220 or WP_000187442.1. MetaNetX MNXR84894.
- D-Altronate + Nicotinamide adenine dinucleotide <=> proton + Nicotinamide adenine dinucleotide - reduced + D-Tagaturonate in the cytosol. tagaturonate reductase (EC 1.1.1.58), encoded by WI9_RS17165 or WP_000854636.1. MetaNetX MNXR4977.
- 3-keto-L-gulonate-6-phosphate + proton => Carbon dioxide + L-Xylulose 5-phosphate in the cytosol. 3-keto-L-gulonate 6-phosphate decarboxylase (EC 4.1.1.85), encoded by WI9_RS03295. MetaNetX MNXR3177.
- L-Ribulose 5-phosphate <=> L-Xylulose 5-phosphate in the cytosol. L-ribulose-5-phosphate 3-epimerase (EC 5.1.3.22, 5.-.-.-), encoded by 1169374.3.3492_38.peg or 1169374.3.4536_38.peg. MetaNetX MNXR5347.
- D-Mannonate => 2-Dehydro-3-deoxy-D-gluconate + Water in the cytosol. D-mannonate hydrolyase (EC 4.2.1.8), encoded by WP_000438582.1 or WI9_RS02635. MetaNetX MNXR3617.
- ATP + D-ribulose 5-phosphate(2-) <=> ADP + proton + D-Ribulose 1,5-bisphosphate in the cytosol. ATP:D-ribulose-5-phosphate 1-phosphotransferase (EC 2.7.1.19), encoded by WP_001274680.1 or WI9_RS02310. MetaNetX MNXR8268.
- L-Ribulose 5-phosphate <=> D-xylulose 5-phosphate(2-) in the cytosol. L-ribulose-phosphate 4-epimerase (EC 5.1.3.4), encoded by WP_000893156.1 or WI9_RS01950 or WP_001170780.1 or WP_001534880.1. MetaNetX MNXR4588.
- ATP + L-xylulose <=> ADP + proton + L-Xylulose 1-phosphate in the cytosol. Rhamnulokinase (EC 2.7.1.5), encoded by WP_000144095.1 or WI9_RS04915. MetaNetX MNXR73818.
- UDPglucose <=> Water + UDP-4-dehydro-6-deoxy-D-glucose in the cytosol. UDP-glucose 4,6-hydro-lyase (UDP-4-dehydro-6-deoxy-D-glucose-forming), encoded by WP_000438582.1 or WI9_RS02635.
- Water + 2 Nicotinamide adenine dinucleotide + UDPglucose <=> 3 proton + 2 Nicotinamide adenine dinucleotide - reduced + UDP-D-glucuronate in the cytosol. UDPglucoseNAD+ oxidoreductase (EC 1.1.1.22), encoded by WP_000704862.1 or WI9_RS14340. MetaNetX MNXR70030.
- aldehydo-D-xylose <=> D-xylulose in the cytosol. xylose isomerase (EC 5.3.1.5), encoded by (WI9_RS06745 or WP_001149592.1) or (WP_000789981.1 or WI9_RS04265). MetaNetX MNXR93714.
- 3-dehydro-L-gulonate + Nicotinamide adenine dinucleotide phosphate <=> (4R,5S)-4,5,6-trihydroxy-2,3-dioxohexanoate + proton + Nicotinamide adenine dinucleotide phosphate - reduced in the cytosol. 3-Dehydro-L-gulonate:NAD+ 2-oxidoreductase (EC 1.1.1.130), encoded by WI9_RS06695 or WI9_RS06695. MetaNetX MNXR5409.
- (4R,5S)-4,5,6-trihydroxy-2,3-dioxohexanoate + proton + Nicotinamide adenine dinucleotide - reduced => 3-dehydro-L-gulonate + Nicotinamide adenine dinucleotide in the cytosol. 2,3 dioxo-L-gulonate reductase (EC 1.1.1.-), encoded by WI9_RS06695 or WI9_RS06695. MetaNetX MNXR1722.

Genes: WP_001116472.1, WP_001198717.1, WI9_RS06695, WI9_RS08645, WI9_RS10650, WI9_RS10505, WP_001199372.1, WI9_RS09225, WI9_RS05975, WI9_RS05245, WI9_RS01945, WP_000151734.1, WI9_RS16865, WI9_RS14230, WP_001170644.1, WI9_RS06935, WI9_RS10510, WP_000602502.1, WI9_RS18095, WP_000853959.1, WP_000998695.1, WP_000635528.1, WP_001295424.1, WP_000187442.1, WI9_RS09220, WI9_RS03295, WI9_RS10875, WP_001468178.1, WI9_RS02630, WI9_RS17040, WI9_RS09660, WP_000526706.1, WP_000208180.1, WP_001331680.1, WP_000438582.1, WI9_RS02635, WP_001274680.1, WI9_RS02310, 1169374.3.3492_38.peg, 1169374.3.4536_38.peg, WP_000893156.1, WI9_RS01950, WP_001170780.1, WP_001534880.1, WP_000144095.1, WI9_RS04915, WI9_RS17165, WP_000854636.1, WP_000704862.1, WI9_RS14340, WI9_RS06745, WP_001149592.1, WP_000789981.1, WI9_RS04265